One subsystem of Clostridium_39 (cgj-tang/MAMBO_MCMC_run), a genome-scale metabolic model of Clostridium ljungdahlii: 4 reactions and 11 genes.
The model file names no subsystems; reactions are grouped by the subsystem or pathway that their identifiers have in BiGG, VMH, KEGG or MetaCyc, so a group may be only a fragment of its pathway.

1. ammonium-hydroxide:NADP+ oxidoreductase, EC 1.6.6.-, 1.7.1.15, 1.7.1.4
   3 NADH + 5 H+ + Nitrite -> 2 H2O + 3 NAD + NH3  (cytosol_0)
   Genes: ((fig|1538.8.peg.877) or (fig|1538.8.peg.2375)) or ((fig|1538.8.peg.876) or (fig|1538.8.peg.2374)) or (unknown gene and (fig|1538.8.peg.2376) and unknown gene)

2. ammonia NAD oxidoreductase, EC 1.7.1.10, 1.7.99.1
   H2O + NAD + NH3 <-> NADH + 2 H+ + Hydroxylamine  (cytosol_0)
   Genes: (fig|1538.8.peg.740) or (fig|1538.8.peg.2748)

3. reduced ferredoxin:dinitrogen oxidoreductase (ATP-hydrolysing), EC 1.18.6.1
   16 H2O + 16 ATP + N2 + 8 Reducedferredoxin <-> 16 ADP + 16 Phosphate + 2 NH3 + 6 H+ + 8 Oxidizedferredoxin + H2  (cytosol_0)
   Genes: (fig|1538.8.peg.471) or (fig|1538.8.peg.472) or ((fig|1538.8.peg.2356) or (fig|1538.8.peg.468))

4. Nitrite reductase NADPH, EC 1.7.1.4
   3 NADPH + 5 H+ + Nitrite -> 2 H2O + 3 NADP + NH3  (cytosol_0)
   Genes: ((fig|1538.8.peg.2375) or (fig|1538.8.peg.877)) or ((fig|1538.8.peg.2374) or (fig|1538.8.peg.876))

Genes: fig|1538.8.peg.877, fig|1538.8.peg.2375, fig|1538.8.peg.876, fig|1538.8.peg.2374, fig|1538.8.peg.2376, fig|1538.8.peg.740, fig|1538.8.peg.2748, fig|1538.8.peg.471, fig|1538.8.peg.472, fig|1538.8.peg.2356, fig|1538.8.peg.468

Subsystem: Nitrogen metabolism